blankName (saracardoso/Metabolic_Models): Tryptophan metabolism
Organism: Homo sapiens
14 reactions and 19 genes.

1. MAR03164, EC 4.2.1.17
   crotonyl-CoA + H2O → (S)-3-hydroxybutyryl-CoA  (mitochondria)
   Genes: HADHA and EHHADH and ECHS1
   Evidence: PMID 1735445, 8012501, 8188243, 13295248
   KEGG R03026; MetaNetX MNXR97883

2. MAR03166, EC 1.1.1.35, 1.1.1.211
   (S)-3-hydroxybutyryl-CoA + NAD+ → acetoacetyl-CoA + H+ + NADH  (mitochondria)
   Genes: HSD17B10 and HADHA and HADH
   Evidence: PMID 10231530, 10329704, 1651711, 1735445, 6773478, 7150615, 8188243, 8687463, 9553139, 8687463, 10231530
   KEGG R01975; MetaNetX MNXR100541

3. MAR03885, EC 2.3.1.9
   acetoacetyl-CoA + CoA ⇌ 2 acetyl-CoA  (mitochondria)
   Genes: ACAT1
   Evidence: PMID 10064897, 10806397, 1121274, 11330060, 15733928, 1679347, 16927236, 17236799, 1735445, 1979337, 3194209, 6131897, 6378901, 7911016, 8241273, 3709573
   Rhea 21039, 21036; KEGG R00238; MetaNetX MNXR95194

4. MAR04250
   2-amino-3-carboxymuconate semialdehyde → H+ + H2O + quinolinate  (cytosol)
   KEGG R04293; MetaNetX MNXR103396 Closed in the default model.

5. MAR08091, EC 4.1.1.28
   3-hydroxy-L-kynurenine + H+ → 3-hydroxykynurenamine + CO2  (cytosol)
   Genes: DDC
   MetaNetX MNXR94906 Closed in the default model.

6. MAR08092, EC 1.4.3.4
   3-hydroxykynurenamine + O2 → 4,8-dihydroxyquinoline + H+ + H2O2 + NH3  (cytosol)
   Genes: MAOB or MAOA
   KEGG R04907; MetaNetX MNXR94907 Closed in the default model.

7. MAR08563, EC 1.2.1.4, 1.2.1.5
   H2O + indole-3-acetaldehyde + NAD+ → 2 H+ + indoleacetate + NADH  (mitochondria)
   Genes: ALDH2 or ALDH1B1 or ALDH7A1
   KEGG R02678; MetaNetX MNXR95744 Closed in the default model.

8. MAR08564, EC 2.6.1.7
   AKG + kynurenine → 4-(2-aminophenyl)-2,4-dioxobutanoate + glutamate  (cytosol)
   Genes: AADAT or KYAT3 or KYAT1
   MetaNetX MNXR100948 Closed in the default model.

9. MAR08565
   4-(2-aminophenyl)-2,4-dioxobutanoate → 4-hydroxy-2-quinolinecarboxylic acid + H2O  (cytosol)
   KEGG R03445; MetaNetX MNXR100949 Closed in the default model.

10. MAR08566, EC 1.14.14.1
   H+ + melatonin + NADPH + O2 → 6-hydroxymelatonin + H2O + NADP+  (cytosol)
   Genes: CYP1B1 or CYP1A1 or CYP1A2 or CYP2C19
   MetaNetX MNXR101458 Closed in the default model.

11. RE2426C, EC 3.4.21.59
   H2O + melatonin → 6-hydroxymelatonin + 2 H+  (cytosol)
   Evidence: PMID 12044950
   MetaNetX MNXR103669 Closed in the default model.

12. RE2439C, EC 2.5.1.18
   4 H+ + 3 melatonin + 4 O2- → 3 formyl-N-acetyl-5-methoxykynurenamine + 2 H2O  (cytosol)
   Evidence: PMID 12044950
   MetaNetX MNXR103673

13. RE2601C, EC 3.4.15.1
   H2O + melatonin → H+ + melatonin radical  (cytosol)
   Evidence: PMID 12044950 Closed in the default model.

14. RE2746C
   melatonin radical → cyclic-3-hydroxymelatonin + H+  (cytosol)
   Evidence: PMID 12044950 Closed in the default model.